Transport, Outer Membrane Porin in Klebsiella pneumoniae (part 2 of 2)
Subsystem of all_models_refined (auz107/DS_Lab), a genome-scale metabolic model of Klebsiella pneumoniae. It holds 240 reactions and 6 genes.

119. Glycerol-3-phosphate transport via diffusion (extracellular to periplasm) (GLYC3Ptex)
   Glycerol 3-phosphate [extracellular space] <-> Glycerol 3-phosphate [periplasm]
   Genes: KPN_00282 or KPN_02636 or KPN_02430 or KPN_00956 or KPN_01445

120. D-glycerate transport via diffusion (extracellular to periplasm) (GLYCAtex)
   (R)-Glycerate [extracellular space] <-> (R)-Glycerate [periplasm]
   Genes: KPN_00282 or KPN_02636 or KPN_02430 or KPN_00956 or KPN_01445

121. glycolate transport via diffusion (extracellular to periplasm) (GLYCLTtex)
   Glycolate [extracellular space] <-> Glycolate [periplasm]
   Genes: KPN_00282 or KPN_02636 or KPN_02430 or KPN_00956 or KPN_01445

122. glycerol transport via diffusion (extracellular to periplasm) (GLYCtex)
   Glycerol [extracellular space] <-> Glycerol [periplasm]
   Genes: KPN_00282 or KPN_02636 or KPN_02430 or KPN_00956 or KPN_01445

123. Glycine transport via diffusion (extracellular to periplasm) (GLYtex)
   Glycine [extracellular space] <-> Glycine [periplasm]
   Genes: KPN_00282 or KPN_02636 or KPN_02430 or KPN_00956 or KPN_01445

124. GMP transport via diffusion (extracellular to periplasm) (GMPtex)
   GMP [extracellular space] <-> GMP [periplasm]
   Genes: KPN_00282 or KPN_02636 or KPN_02430 or KPN_00956 or KPN_01445

125. guanosine transport via diffusion (extracellular to periplasm) (GSNtex)
   Guanosine [extracellular space] <-> Guanosine [periplasm]
   Genes: KPN_00282 or KPN_02636 or KPN_02430 or KPN_00956 or KPN_01445

126. glutathione (ox) transport via diffusion (extracellular to periplasm) (GTHOXtex)
   Oxidized glutathione [extracellular space] <-> Oxidized glutathione [periplasm]
   Genes: KPN_00282 or KPN_02636 or KPN_02430 or KPN_00956 or KPN_01445

127. glutathione transport via diffusion (extracellular to periplasm) (GTHRDtex)
   Reduced glutathione [extracellular space] <-> Reduced glutathione [periplasm]
   Genes: KPN_00282 or KPN_02636 or KPN_02430 or KPN_00956 or KPN_01445

128. GTP transport via diffusion (extracellular to periplasm) (GTPtex)
   GTP [extracellular space] <-> GTP [periplasm]
   Genes: KPN_00282 or KPN_02636 or KPN_02430 or KPN_00956 or KPN_01445

129. hydrogen peroxide transport via diffusion (external) (H2O2tex)
   Hydrogen peroxide [extracellular space] <-> Hydrogen peroxide [periplasm]
   Genes: KPN_00282 or KPN_02636 or KPN_02430 or KPN_00956 or KPN_01445

130. h2s transport via diffusion (extracellular to periplasm) (H2Stex)
   Hydrogen sulfide [extracellular space] <-> Hydrogen sulfide [periplasm]
   Genes: KPN_00282 or KPN_02636 or KPN_02430 or KPN_00956 or KPN_01445

131. hydrogen transport via diffusion (extracellular to periplasm) (H2tex)
   H2 [extracellular space] <-> H2 [periplasm]
   Genes: KPN_00282 or KPN_02636 or KPN_02430 or KPN_00956 or KPN_01445

132. 3-hydroxycinnamic acid transport via diffusion (extracellular to periplasm) (HCINNMtex)
   3-hydroxycinnamic acid [extracellular space] <-> 3-hydroxycinnamic acid [periplasm]
   Genes: KPN_00282 or KPN_02636 or KPN_02430 or KPN_00956 or KPN_01445

133. mercury (Hg+2) transport via diffusion (extracellular to periplasm) (HG2tex)
   Hg2+ [extracellular space] <-> Hg2+ [periplasm]
   Genes: KPN_00282 or KPN_02636 or KPN_02430 or KPN_00956 or KPN_01445

134. L-histidine transport via diffusion (extracellular to periplasm) (HIStex)
   L-Histidine [extracellular space] <-> L-Histidine [periplasm]
   Genes: KPN_00282 or KPN_02636 or KPN_02430 or KPN_00956 or KPN_01445

135. L-homoserine transport via diffusion (extracellular to periplasm) (HOMtex)
   L-Homoserine [extracellular space] <-> L-Homoserine [periplasm]
   Genes: KPN_00282 or KPN_02636 or KPN_02430 or KPN_00956 or KPN_01445

136. 3-(3-hydroxyphenyl)propionate transport via diffusion (extracellular to periplasm) (HPPPNtex)
   3-(3-hydroxy-phenyl)propionate [extracellular space] <-> 3-(3-hydroxy-phenyl)propionate [periplasm]
   Genes: KPN_00282 or KPN_02636 or KPN_02430 or KPN_00956 or KPN_01445

137. Hexanoate transport via diffusion (extracellular to periplasm) (HXAtex)
   Hexanoate (n-C6:0) [periplasm] -> Hexanoate (n-C6:0) [extracellular space]
   Genes: KPN_00282 or KPN_02636 or KPN_02430 or KPN_00956 or KPN_01445

138. Hypoxanthine transport via diffusion (extracellular to periplasm) (HYXNtex)
   Hypoxanthine [extracellular space] <-> Hypoxanthine [periplasm]
   Genes: KPN_00282 or KPN_02636 or KPN_02430 or KPN_00956 or KPN_01445

139. proton transport via diffusion (extracellular to periplasm) (Htex)
   H+ [extracellular space] <-> H+ [periplasm]
   Genes: KPN_00282 or KPN_02636 or KPN_02430 or KPN_00956 or KPN_01445

140. L-idonate transport via diffusion (extracellular to periplasm) (IDONtex)
   L-Idonate [extracellular space] <-> L-Idonate [periplasm]
   Genes: KPN_00282 or KPN_02636 or KPN_02430 or KPN_00956 or KPN_01445

141. L-isoleucine transport via diffusion (extracellular to periplasm) (ILEtex)
   L-Isoleucine [extracellular space] <-> L-Isoleucine [periplasm]
   Genes: KPN_00282 or KPN_02636 or KPN_02430 or KPN_00956 or KPN_01445

142. IMP transport via diffusion (extracellular to periplasm) (IMPtex)
   IMP [extracellular space] <-> IMP [periplasm]
   Genes: KPN_00282 or KPN_02636 or KPN_02430 or KPN_00956 or KPN_01445

143. Indole transport via diffusion (extracellular to periplasm) (INDOLEtex)
   Indole [extracellular space] <-> Indole [periplasm]
   Genes: KPN_00282 or KPN_02636 or KPN_02430 or KPN_00956 or KPN_01445

144. inositol transport via diffusion (extracellular to periplasm) (INSTtex)
   myo-Inositol [extracellular space] <-> myo-Inositol [periplasm]
   Genes: KPN_00282 or KPN_02636 or KPN_02430 or KPN_00956 or KPN_01445

145. isethionate transport via diffusion (extracellular to periplasm) (ISETACtex)
   Isethionic acid [extracellular space] <-> Isethionic acid [periplasm]
   Genes: KPN_00282 or KPN_02636 or KPN_02430 or KPN_00956 or KPN_01445

146. potassium transport via diffusion (extracellular to periplasm) (Ktex)
   potassium [extracellular space] <-> potassium [periplasm]
   Genes: KPN_00282 or KPN_02636 or KPN_02430 or KPN_00956 or KPN_01445

147. L-lactate transport via diffusion (extracellular to periplasm) (L_LACtex)
   L-Lactate [extracellular space] <-> L-Lactate [periplasm]
   Genes: KPN_00282 or KPN_02636 or KPN_02430 or KPN_00956 or KPN_01445

148. Lactose transport via diffusion (extracellular to periplasm) (LCTStex)
   Lactose [extracellular space] <-> Lactose [periplasm]
   Genes: KPN_00282 or KPN_02636 or KPN_02430 or KPN_00956 or KPN_01445

149. L-leucine transport via diffusion (extracellular to periplasm) (LEUtex)
   L-Leucine [extracellular space] <-> L-Leucine [periplasm]
   Genes: KPN_00282 or KPN_02636 or KPN_02430 or KPN_00956 or KPN_01445

150. L-lysine transport via diffusion (extracellular to periplasm) (LYStex)
   L-Lysine [extracellular space] <-> L-Lysine [periplasm]
   Genes: KPN_00282 or KPN_02636 or KPN_02430 or KPN_00956 or KPN_01445

151. L-Lyxose transport via diffusion (extracellular to periplasm) (LYXtex)
   L-Lyxose [extracellular space] <-> L-Lyxose [periplasm]
   Genes: KPN_00282 or KPN_02636 or KPN_02430 or KPN_00956 or KPN_01445

152. D-Malate transport via diffusion (extracellular to periplasm) (MALDtex)
   D-Malate [periplasm] -> D-Malate [extracellular space]
   Genes: KPN_00282 or KPN_02636 or KPN_02430 or KPN_00956 or KPN_01445

153. Malate transport via diffusion (extracellular to periplasm) (MALtex)
   L-Malate [extracellular space] <-> L-Malate [periplasm]
   Genes: KPN_00282 or KPN_02636 or KPN_02430 or KPN_00956 or KPN_01445

154. Mannose 6-phosphate transport via diffusion (extracellular to periplasm) (MAN6Ptex)
   D-Mannose 6-phosphate [extracellular space] <-> D-Mannose 6-phosphate [periplasm]
   Genes: KPN_00282 or KPN_02636 or KPN_02430 or KPN_00956 or KPN_01445

155. 2-O-alpha-mannosyl-D-glycerate transport via diffusion (extracellular to periplasm) (MANGLYCtex)
   2(alpha-D-Mannosyl)-D-glycerate [extracellular space] <-> 2(alpha-D-Mannosyl)-D-glycerate [periplasm]
   Genes: KPN_00282 or KPN_02636 or KPN_02430 or KPN_00956 or KPN_01445

156. D-mannose transport via diffusion (extracellular to periplasm) (MANtex)
   D-Mannose [extracellular space] <-> D-Mannose [periplasm]
   Genes: KPN_00282 or KPN_02636 or KPN_02430 or KPN_00956 or KPN_01445

157. melibiose transport via diffusion (extracellular to periplasm) (MELIBtex)
   Melibiose [extracellular space] <-> Melibiose [periplasm]
   Genes: KPN_00282 or KPN_02636 or KPN_02430 or KPN_00956 or KPN_01445

158. D-methionine transport via diffusion (extracellular to periplasm) (METDtex)
   D-Methionine [extracellular space] <-> D-Methionine [periplasm]
   Genes: KPN_00282 or KPN_02636 or KPN_02430 or KPN_00956 or KPN_01445

159. L-methionine S-oxide diffusion (extracellular) (METSOX1tex)
   L-Methionine Sulfoxide [extracellular space] <-> L-Methionine Sulfoxide [periplasm]
   Genes: KPN_00282 or KPN_02636 or KPN_02430 or KPN_00956 or KPN_01445

160. L-methionine R-oxide diffusion (extracellular) (METSOX2tex)
   L-methionine-R-sulfoxide [extracellular space] <-> L-methionine-R-sulfoxide [periplasm]
   Genes: KPN_00282 or KPN_02636 or KPN_02430 or KPN_00956 or KPN_01445

161. L-methionine transport via diffusion (extracellular to periplasm) (METtex)
   L-Methionine [extracellular space] <-> L-Methionine [periplasm]
   Genes: KPN_00282 or KPN_02636 or KPN_02430 or KPN_00956 or KPN_01445

162. magnesium (Mg+2) transport via diffusion (extracellular to periplasm) (MG2tex)
   magnesium [extracellular space] <-> magnesium [periplasm]
   Genes: KPN_00282 or KPN_02636 or KPN_02430 or KPN_00956 or KPN_01445

163. S-methyl-L-methionine transport via diffusion (extracellular to periplasm) (MMETtex)
   S-Methyl-L-methionine [extracellular space] <-> S-Methyl-L-methionine [periplasm]
   Genes: KPN_00282 or KPN_02636 or KPN_02430 or KPN_00956 or KPN_01445

164. mannitol transport via diffusion (extracellular to periplasm) (MNLtex)
   D-Mannitol [extracellular space] <-> D-Mannitol [periplasm]
   Genes: KPN_00282 or KPN_02636 or KPN_02430 or KPN_00956 or KPN_01445

165. Manganese (Mn+2) transport via diffusion (extracellular to periplasm) (MNtex)
   Mn2+ [extracellular space] <-> Mn2+ [periplasm]
   Genes: KPN_00282 or KPN_02636 or KPN_02430 or KPN_00956 or KPN_01445

166. molybdate transport via diffusion (extracellular to periplasm) (MOBDtex)
   Molybdate [extracellular space] <-> Molybdate [periplasm]
   Genes: KPN_00282 or KPN_02636 or KPN_02430 or KPN_00956 or KPN_01445

167. methanesulfonate transport via diffusion (extracellular to periplasm) (MSO3tex)
   methanesulfonate [extracellular space] <-> methanesulfonate [periplasm]
   Genes: KPN_00282 or KPN_02636 or KPN_02430 or KPN_00956 or KPN_01445

168. nitrious oxide transport via diffusion (extracellular to periplasm) (N2Otex)
   Nitrous oxide [extracellular space] <-> Nitrous oxide [periplasm]
   Genes: KPN_00282 or KPN_02636 or KPN_02430 or KPN_00956 or KPN_01445

169. Nicotinic acid transport via diffusion (extracellular to periplasm) (NACtex)
   Nicotinate [extracellular space] <-> Nicotinate [periplasm]
   Genes: KPN_00282 or KPN_02636 or KPN_02430 or KPN_00956 or KPN_01445

170. sodium transport via diffusion (extracellular to periplasm) (NAtex)
   Sodium [extracellular space] <-> Sodium [periplasm]
   Genes: KPN_00282 or KPN_02636 or KPN_02430 or KPN_00956 or KPN_01445

171. ammonia transport via diffusion (extracellular to periplasm) (NH4tex)
   Ammonium [extracellular space] <-> Ammonium [periplasm]
   Genes: KPN_00282 or KPN_02636 or KPN_02430 or KPN_00956 or KPN_01445 or KPN_SPONT

172. nickel transport via diffusion (extracellular to periplasm) (NI2tex)
   nickel [extracellular space] <-> nickel [periplasm]
   Genes: KPN_00282 or KPN_02636 or KPN_02430 or KPN_00956 or KPN_01445

173. NMN transport via diffusion (extracellular to periplasm) (NMNtex)
   NMN [extracellular space] <-> NMN [periplasm]
   Genes: KPN_00282 or KPN_02636 or KPN_02430 or KPN_00956 or KPN_01445

174. nitrite transport via diffusion (extracellular to periplasm) (NO2tex)
   Nitrite [periplasm] -> Nitrite [extracellular space]
   Genes: KPN_00282 or KPN_02636 or KPN_02430 or KPN_00956 or KPN_01445

175. nitrate transport via diffusion (extracellular to periplasm) (NO3tex)
   Nitrate [periplasm] -> Nitrate [extracellular space]
   Genes: KPN_00282 or KPN_02636 or KPN_02430 or KPN_00956 or KPN_01445

176. nitric oxide transport via diffusion (extracellular to periplasm) (NOtex)
   Nitric oxide [extracellular space] <-> Nitric oxide [periplasm]
   Genes: KPN_00282 or KPN_02636 or KPN_02430 or KPN_00956 or KPN_01445

177. superoxide anion transport via diffusion (extracellular to periplasm) (O2Stex)
   Superoxide anion [extracellular space] <-> Superoxide anion [periplasm]
   Genes: KPN_00282 or KPN_02636 or KPN_02430 or KPN_00956 or KPN_01445

178. oxygen transport via diffusion (extracellular to periplasm) (O2tex)
   O2 [extracellular space] <-> O2 [periplasm]
   Genes: KPN_00282 or KPN_02636 or KPN_02430 or KPN_00956 or KPN_01445

179. Octanoate transport via diffusion (extracellular to periplasm) (OCTAtex)
   octanoate (n-C8:0) [extracellular space] <-> octanoate (n-C8:0) [periplasm]
   Genes: KPN_00282 or KPN_02636 or KPN_02430 or KPN_00956 or KPN_01445

180. ornithine transport via diffusion (extracellular to periplasm) (ORNtex)
   Ornithine [extracellular space] <-> Ornithine [periplasm]
   Genes: KPN_00282 or KPN_02636 or KPN_02430 or KPN_00956 or KPN_01445

181. Orotate transport via diffusion (extracellular to periplasm) (OROTtex)
   Orotate [extracellular space] <-> Orotate [periplasm]
   Genes: KPN_00282 or KPN_02636 or KPN_02430 or KPN_00956 or KPN_01445

182. phenethylacetaldehyde transport via diffusion (extracellular to periplasm) (PACALDtex)
   Phenylacetaldehyde [extracellular space] <-> Phenylacetaldehyde [periplasm]
   Genes: KPN_00282 or KPN_02636 or KPN_02430 or KPN_00956 or KPN_01445

183. phenethylamine transport via diffusion (extracellular to periplasm) (PEAMNtex)
   Phenethylamine [periplasm] -> Phenethylamine [extracellular space]
   Genes: KPN_00282 or KPN_02636 or KPN_02430 or KPN_00956 or KPN_01445

184. L-phenylalanine transport via diffusion (extracellular to periplasm) (PHEtex)
   L-Phenylalanine [extracellular space] <-> L-Phenylalanine [periplasm]
   Genes: KPN_00282 or KPN_02636 or KPN_02430 or KPN_00956 or KPN_01445

185. phosphate transport via diffusion (extracellular to periplasm) (PItex)
   Phosphate [extracellular space] <-> Phosphate [periplasm]
   Genes: KPN_00282 or KPN_02636 or KPN_02430 or KPN_00956 or KPN_01445

186. Pantothenate transport via diffusion (extracellular to periplasm) (PNTOtex)
   (R)-Pantothenate [extracellular space] <-> (R)-Pantothenate [periplasm]
   Genes: KPN_00282 or KPN_02636 or KPN_02430 or KPN_00956 or KPN_01445

187. propanal transport via diffusion (extracellular to periplasm) (PPALtex)
   Propanal [extracellular space] <-> Propanal [periplasm]
   Genes: KPN_00282 or KPN_02636 or KPN_02430 or KPN_00956 or KPN_01445

188. propionate transport via diffusion (PPAtex)
   Propionate (n-C3:0) [extracellular space] <-> Propionate (n-C3:0) [periplasm]
   Genes: KPN_00282 or KPN_02636 or KPN_02430 or KPN_00956 or KPN_01445

189. 3-phenylpropionate transport via diffusion (extracellular to periplasm) (PPPNtex)
   Phenylpropanoate [extracellular space] <-> Phenylpropanoate [periplasm]
   Genes: KPN_00282 or KPN_02636 or KPN_02430 or KPN_00956 or KPN_01445

190. Phosphonate transport via diffusion (extracellular to periplasm) (PPTtex)
   Phosphonate [extracellular space] <-> Phosphonate [periplasm]
   Genes: KPN_00282 or KPN_02636 or KPN_02430 or KPN_00956 or KPN_01445

191. L-Prolinylglycine transport via diffusion (extracellular to periplasm) (PROGLYtex)
   L-Prolinylglycine [extracellular space] <-> L-Prolinylglycine [periplasm]
   Genes: KPN_00282 or KPN_02636 or KPN_02430 or KPN_00956 or KPN_01445

192. L-proline transport via diffusion (extracellular to periplasm) (PROtex)
   L-Proline [extracellular space] <-> L-Proline [periplasm]
   Genes: KPN_00282 or KPN_02636 or KPN_02430 or KPN_00956 or KPN_01445

193. psicoselysine transporter via diffusion (extracellular) (PSCLYStex)
   psicoselysine [extracellular space] <-> psicoselysine [periplasm]
   Genes: KPN_00282 or KPN_02636 or KPN_02430 or KPN_00956 or KPN_01445

194. phospho-L-serine transport via diffusion (extracellular to periplasm) (PSERtex)
   O-Phospho-L-serine [extracellular space] <-> O-Phospho-L-serine [periplasm]
   Genes: KPN_00282 or KPN_02636 or KPN_02430 or KPN_00956 or KPN_01445

195. putrescine transport via diffusion (extracellular to periplasm) (PTRCtex)
   Putrescine [extracellular space] <-> Putrescine [periplasm]
   Genes: KPN_00282 or KPN_02636 or KPN_02430 or KPN_00956 or KPN_01445

196. pyruvate transport via diffusion (extracellular to periplasm) (PYRtex)
   Pyruvate [extracellular space] <-> Pyruvate [periplasm]
   Genes: KPN_00282 or KPN_02636 or KPN_02430 or KPN_00956 or KPN_01445

197. Ribose 5-phosphate transport via diffusion (extracellular to periplasm) (R5Ptex)
   alpha-D-Ribose 5-phosphate [extracellular space] <-> alpha-D-Ribose 5-phosphate [periplasm]
   Genes: KPN_00282 or KPN_02636 or KPN_02430 or KPN_00956 or KPN_01445

198. ribose transport via diffusion (extracellular to periplasm) (RIBtex)
   D-Ribose [extracellular space] <-> D-Ribose [periplasm]
   Genes: KPN_00282 or KPN_02636 or KPN_02430 or KPN_00956 or KPN_01445

199. L-rhamnose transport via diffusion (extracellular to periplasm) (RMNtex)
   L-Rhamnose [extracellular space] <-> L-Rhamnose [periplasm]
   Genes: KPN_00282 or KPN_02636 or KPN_02430 or KPN_00956 or KPN_01445

200. D-sorbitol transport via diffusion (extracellular to periplasm) (SBTtex)
   D-Sorbitol [extracellular space] <-> D-Sorbitol [periplasm]
   Genes: KPN_00282 or KPN_02636 or KPN_02430 or KPN_00956 or KPN_01445

201. L-serine transport via diffusion (extracellular to periplasm) (SERtex)
   L-Serine [extracellular space] <-> L-Serine [periplasm]
   Genes: KPN_00282 or KPN_02636 or KPN_02430 or KPN_00956 or KPN_01445

202. shikimate transport via diffusion (extracellular to periplasm) (SKMtex)
   Shikimate [extracellular space] <-> Shikimate [periplasm]
   Genes: KPN_00282 or KPN_02636 or KPN_02430 or KPN_00956 or KPN_01445

203. SO2 transport via diffusion (extracellular to periplasm) (SO2tex)
   sulfur dioxide [extracellular space] <-> sulfur dioxide [periplasm]
   Genes: KPN_00282 or KPN_02636 or KPN_02430 or KPN_00956 or KPN_01445

204. sulfite transport via diffusion (extracellular to periplasm) (SO3tex)
   Sulfite [extracellular space] <-> Sulfite [periplasm]
   Genes: KPN_00282 or KPN_02636 or KPN_02430 or KPN_00956 or KPN_01445

205. sulfate transport via diffusion (extracellular to periplasm) (SO4tex)
   Sulfate [extracellular space] <-> Sulfate [periplasm]
   Genes: KPN_00282 or KPN_02636 or KPN_02430 or KPN_00956 or KPN_01445

206. spermidine transport via diffusion (extracellular to periplasm) (SPMDtex)
   Spermidine [extracellular space] <-> Spermidine [periplasm]
   Genes: KPN_00282 or KPN_02636 or KPN_02430 or KPN_00956 or KPN_01445

207. succinate transport via diffusion (extracellular to periplasm) (SUCCtex)
   Succinate [periplasm] -> Succinate [extracellular space]
   Genes: KPN_00282 or KPN_02636 or KPN_02430 or KPN_00956 or KPN_01445

208. sulfoaceate transport via diffusion (extracellular to periplasm) (SULFACtex)
   sulfoacetate [extracellular space] <-> sulfoacetate [periplasm]
   Genes: KPN_00282 or KPN_02636 or KPN_02430 or KPN_00956 or KPN_01445

209. Tartrate transport via diffusion (extracellular to periplasm) (TARTRtex)
   L-tartrate [periplasm] -> L-tartrate [extracellular space]
   Genes: KPN_00282 or KPN_02636 or KPN_02430 or KPN_00956 or KPN_01445

210. taurine transport via diffusion (extracellular to periplasm) (TAURtex)
   Taurine [extracellular space] <-> Taurine [periplasm]
   Genes: KPN_00282 or KPN_02636 or KPN_02430 or KPN_00956 or KPN_01445

211. Thiocyanate transport via diffusion (extracellular to periplasm) (TCYNTtex)
   Thiocyanate [extracellular space] <-> Thiocyanate [periplasm]
   Genes: KPN_00282 or KPN_02636 or KPN_02430 or KPN_00956 or KPN_01445

212. thymidine transport via diffusion (extracellular to periplasm) (THMDtex)
   Thymidine [extracellular space] <-> Thymidine [periplasm]
   Genes: KPN_00282 or KPN_02636 or KPN_02430 or KPN_00956 or KPN_01445

213. Thiamine transport via diffusion (extracellular to periplasm) (THMtex)
   Thiamin [extracellular space] <-> Thiamin [periplasm]
   Genes: KPN_00282 or KPN_02636 or KPN_02430 or KPN_00956 or KPN_01445

214. phospho-L-threonine transport via diffusion (extracellular to periplasm) (THRPtex)
   L-Threonine O-3-phosphate [extracellular space] <-> L-Threonine O-3-phosphate [periplasm]
   Genes: KPN_00282 or KPN_02636 or KPN_02430 or KPN_00956 or KPN_01445

215. L-threonine transport via diffusion (extracellular to periplasm) (THRtex)
   L-Threonine [periplasm] -> L-Threonine [extracellular space]
   Genes: KPN_00282 or KPN_02636 or KPN_02430 or KPN_00956 or KPN_01445

216. thymine transport via diffusion (extracellular to periplasm) (THYMtex)
   Thymine [extracellular space] <-> Thymine [periplasm]
   Genes: KPN_00282 or KPN_02636 or KPN_02430 or KPN_00956 or KPN_01445

217. Trimethylamine N-oxide transport via diffusion (extracellular to periplasm) (TMAOtex)
   Trimethylamine N-oxide [extracellular space] <-> Trimethylamine N-oxide [periplasm]
   Genes: KPN_00282 or KPN_02636 or KPN_02430 or KPN_00956 or KPN_01445

218. Trimethylamine transport via diffusion (extracellular to periplasm) (TMAtex)
   trimethylamine [extracellular space] <-> trimethylamine [periplasm]
   Genes: KPN_00282 or KPN_02636 or KPN_02430 or KPN_00956 or KPN_01445

219. trehalose transport via diffusion (extracellular to periplasm) (TREtex)
   Trehalose [extracellular space] <-> Trehalose [periplasm]
   Genes: KPN_00282 or KPN_02636 or KPN_02430 or KPN_00956 or KPN_01445

220. L-tryptophan transport via diffusion (extracellular to periplasm) (TRPtex)
   L-Tryptophan [extracellular space] <-> L-Tryptophan [periplasm]
   Genes: KPN_00282 or KPN_02636 or KPN_02430 or KPN_00956 or KPN_01445

221. thiosulfate transport via diffusion (extracellular to periplasm) (TSULtex)
   Thiosulfate [extracellular space] <-> Thiosulfate [periplasm]
   Genes: KPN_00282 or KPN_02636 or KPN_02430 or KPN_00956 or KPN_01445

222. tungstate transport via diffusion (extracellular to periplasm) (TUNGStex)
   tungstate [extracellular space] <-> tungstate [periplasm]
   Genes: KPN_00282 or KPN_02636 or KPN_02430 or KPN_00956 or KPN_01445

223. tyramine transport via diffusion (extracellular to periplasm) (TYMtex)
   Tyramine [extracellular space] <-> Tyramine [periplasm]
   Genes: KPN_00282 or KPN_02636 or KPN_02430 or KPN_00956 or KPN_01445

224. phopho-L-tyrosine transport via diffusion (extracellular to periplasm) (TYRPtex)
   Phosphotyrosine [extracellular space] <-> Phosphotyrosine [periplasm]
   Genes: KPN_00282 or KPN_02636 or KPN_02430 or KPN_00956 or KPN_01445

225. L-tyrosine transport via diffusion (extracellular to periplasm) (TYRtex)
   L-Tyrosine [extracellular space] <-> L-Tyrosine [periplasm]
   Genes: KPN_00282 or KPN_02636 or KPN_02430 or KPN_00956 or KPN_01445

226. UDP-N-acetyl-D-glucosamine transport via diffusion (extracellular to periplasm) (UACGAMtex)
   UDP-N-acetyl-D-glucosamine [extracellular space] <-> UDP-N-acetyl-D-glucosamine [periplasm]
   Genes: KPN_00282 or KPN_02636 or KPN_02430 or KPN_00956 or KPN_01445

227. UDP-N-acetyl-D-galactosamine transport via diffusion (extracellular to periplasm) (UDPACGALtex)
   UDP-N-acetyl-D-galactosamine [extracellular space] <-> UDP-N-acetyl-D-galactosamine [periplasm]
   Genes: KPN_00282 or KPN_02636 or KPN_02430 or KPN_00956 or KPN_01445

228. UDPgalactose transport via diffusion (extracellular to periplasm) (UDPGALtex)
   UDPgalactose [extracellular space] <-> UDPgalactose [periplasm]
   Genes: KPN_00282 or KPN_02636 or KPN_02430 or KPN_00956 or KPN_01445

229. UDP-D-glucuronate transport via diffusion (extracellular to periplasm) (UDPGLCURtex)
   UDP-D-glucuronate [extracellular space] <-> UDP-D-glucuronate [periplasm]
   Genes: KPN_00282 or KPN_02636 or KPN_02430 or KPN_00956 or KPN_01445

230. UDPglucose transport via diffusion (extracellular to periplasm) (UDPGtex)
   UDPglucose [extracellular space] <-> UDPglucose [periplasm]
   Genes: KPN_00282 or KPN_02636 or KPN_02430 or KPN_00956 or KPN_01445

231. UMP transport via diffusion (extracellular to periplasm) (UMPtex)
   UMP [extracellular space] <-> UMP [periplasm]
   Genes: KPN_00282 or KPN_02636 or KPN_02430 or KPN_00956 or KPN_01445

232. uracil transport via diffusion (extracellular to periplasm) (URAtex)
   Uracil [extracellular space] <-> Uracil [periplasm]
   Genes: KPN_00282 or KPN_02636 or KPN_02430 or KPN_00956 or KPN_01445

233. Urea transport via diffusion (extracellular to periplasm) (UREAtex)
   Urea [extracellular space] <-> Urea [periplasm]
   Genes: KPN_00282 or KPN_02636 or KPN_02430 or KPN_00956 or KPN_01445

234. L-valine transport via diffusion (extracellular to periplasm) (VALtex)
   L-Valine [extracellular space] <-> L-Valine [periplasm]
   Genes: KPN_00282 or KPN_02636 or KPN_02430 or KPN_00956 or KPN_01445

235. xanthine transport via diffusion (extracellular to periplasm) (XANtex)
   Xanthine [extracellular space] <-> Xanthine [periplasm]
   Genes: KPN_00282 or KPN_02636 or KPN_02430 or KPN_00956 or KPN_01445

236. XMP transport via diffusion (extracellular to periplasm) (XMPtex)
   Xanthosine 5'-phosphate [extracellular space] <-> Xanthosine 5'-phosphate [periplasm]
   Genes: KPN_00282 or KPN_02636 or KPN_02430 or KPN_00956 or KPN_01445

237. xanthosine transport via diffusion (extracellular to periplasm) (XTSNtex)
   Xanthosine [extracellular space] <-> Xanthosine [periplasm]
   Genes: KPN_00282 or KPN_02636 or KPN_02430 or KPN_00956 or KPN_01445

238. L-xylulose transport via diffusion (extracellular to periplasm) (XYLUtex)
   L-Xylulose [extracellular space] <-> L-Xylulose [periplasm]
   Genes: KPN_00282 or KPN_02636 or KPN_02430 or KPN_00956 or KPN_01445

239. D-xylose transport via diffusion (extracellular to periplasm) (XYLtex)
   D-Xylose [extracellular space] <-> D-Xylose [periplasm]
   Genes: KPN_00282 or KPN_02636 or KPN_02430 or KPN_00956 or KPN_01445

240. zinc (Zn+2) transport via diffusion (extracellular to periplasm) (Zn2tex)
   Zinc [extracellular space] <-> Zinc [periplasm]
   Genes: KPN_00282 or KPN_02636 or KPN_02430 or KPN_00956 or KPN_01445